Organism: Bos taurus
Category: Metabolic
Propagated by homology from PW040976

Reactions among these elements:
1. Dihydroxyacetone phosphate + NADH => Glycerol 3-phosphate + NAD; catalysed by Glycerol-3-phosphate dehydrogenase [NAD(+)], cytoplasmic (GPD1)
2. Isoeicosanoyl-CoA + Glycerol 3-phosphate => Coenzyme A + LysoPA(i-20:0/0:0); catalysed by Glycerol-3-phosphate acyltransferase (GNPAT)
3. LysoPA(i-20:0/0:0) + Nonadecanoyl-CoA => Coenzyme A + PA(i-20:0/19:0); catalysed by 1-Acyl-sn-glycerol-3-phosphate acyltransferase (AGPAT1)
4. PA(i-20:0/19:0) + Water => DG(i-20:0/19:0/0:0) + Phosphate; catalysed by Phosphatidate phosphatase
5. DG(i-20:0/19:0/0:0) + Tetradecanoyl-CoA  => TG(i-20:0/19:0/14:0) + Coenzyme A; catalysed by Diacylglycerol O-acyltransferase

Proteins:
Glycerol-3-phosphate dehydrogenase [NAD(+)], cytoplasmic (GPD1, Q5EA88)

Metabolites:
Coenzyme A; DG(i-20:0/19:0/0:0); Dihydroxyacetone phosphate; Glycerol 3-phosphate; Hydrogen Ion; Isoeicosanoyl-CoA; LysoPA(i-20:0/0:0); NAD; NADH; Nonadecanoyl-CoA; PA(i-20:0/19:0); Phosphate; Tetradecanoyl-CoA ; TG(i-20:0/19:0/14:0); Water

Description:
A triglyceride (TG, triacylglycerol, TAG, or triacylglyceride) is an ester derived from glycerol and three fatty acids. Triglycerides are the main constituents of body fat in humans and other animals, as well as vegetable fat. They are also present in the blood to enable the bidirectional transference of adipose fat and blood glucose from the liver, and are a major component of human skin oils. (Wikipedia) De novo biosynthesis of triglycerides is also known as the phosphatidic acid pathway, and it is mainly associated with the liver and adipose tissue. All membrane-localized enzymes are coloured dark green in the image. First, dihydroxyacetone phosphate (or glycerone phosphate) from glycolysis is used by the cytosolic enzyme glycerol-3-phosphate dehydrogenase [NAD(+)] to synthesize sn-glycerol 3-phosphate. Second, the mitochondrial outer membrane enzyme glycerol-3-phosphate acyltransferase esterifies an acyl-group to the sn-1 position of sn-glycerol 3-phosphate to form 1-acyl-sn-glycerol 3-phosphate (lysophosphatidic acid or LPA). The next three steps are localized to the endoplasmic reticulum membrane. The enzyme 1-acyl-sn-glycerol-3-phosphate acyltransferase converts LPA into phosphatidic acid (1,2-diacyl-sn-glycerol 3-phosphate) by esterifying an acyl-group to the sn-2 position of the glycerol backbone. Next, magnesium-dependent phosphatidate phosphatase catalyzes the conversion of phosphatidic acid into diacylglycerol. Last, the enzyme diacylglycerol O-acyltransferase synthesizes triacylglycerol from diacylglycerol and a fatty acyl-CoA.

Pathway: De Novo Triacylglycerol Biosynthesis TG(i-20:0/19:0/14:0) (PW165545)